One subsystem of Path2Models BMID000000142761, a genome-scale metabolic model of Streptococcus pyogenes MGAS1882: 12 reactions and 16 genes.
The model assigns no subsystems; reactions are grouped by the KEGG pathway of their KEGG reaction, so a group may be only a fragment of its pathway. Arrows are two-way because the pipeline did not curate directions.

reaction | equation | compartment | EC | gene rule | PMID
acetyl-CoA:acetoacetyl-CoA C-acetyltransferase (thioester-hydrolysing, carboxymethyl-forming) | H(+) + CoA + (3S)-3-hydroxy-3-methylglutaryl-CoA(5-) <-> acetoacetyl-CoA(4-) + H2O + acetyl-CoA(4-) | intracellular | 2.3.3.10, 4.1.3.5 | MGAS1882_0708 | -
Acetyl-CoA:acetyl-CoA C-acetyltransferase | CoA + acetoacetyl-CoA(4-) <-> 2 acetyl-CoA(4-) | intracellular | 2.3.1.16, 2.3.1.9 | MGAS1882_0155 or MGAS1882_0458 or MGAS1882_1301 | -
Acetyl-CoA:formate C-acetyltransferase | CoA + pyruvate <-> acetyl-CoA(4-) + formate | intracellular | 1.97.1.4, 2.3.1.54 | MGAS1882_1473 or MGAS1882_1649 or MGAS1882_0774 or MGAS1882_0775 or MGAS1882_0776 or MGAS1882_0778 | -
Butanoyl-CoA:acetate CoA-transferase | acetyl-CoA(4-) + butyrate <-> butanoyl-CoA + acetate | intracellular | 2.8.3.8 | MGAS1882_0156 or MGAS1882_1302 | -
butanal:NAD+ oxidoreductase (CoA-acylating) | H(+) + NADH(2-) + butanoyl-CoA <-> butanal + CoA + NAD(+) | intracellular | 1.2.1.10, 1.2.1.57 | MGAS1882_0060 | -
(R)-3-Hydroxybutanoate:NAD+ oxidoreductase | (R)-3-hydroxybutanoate + NAD(+) <-> H(+) + NADH(2-) + acetoacetate | intracellular | 1.1.1.30 | MGAS1882_1304 | -
Succinate-semialdehyde:NAD+ oxidoreductase | 2 H(+) + NADH(2-) + succinate(2-) <-> 4-oxobutanoate + H2O + NAD(+) | intracellular | 1.2.1.16, 1.2.1.24 | MGAS1882_0809 | -
(R,R)-Butane-2,3-diol:NAD+ oxidoreductase | H(+) + NADH(2-) + (R)-acetoin <-> (R,R)-butane-2,3-diol + NAD(+) | intracellular | 1.1.1.4 | MGAS1882_0558 | -
(R)-Acetoin:NAD+ oxidoreductase | H(+) + NADH(2-) + butane-2,3-dione <-> (R)-acetoin + NAD(+) | intracellular | 1.1.1.303, 1.1.1.4, 1.1.1.5 | MGAS1882_0558 | -
Succinate-semialdehyde:NADP+ oxidoreductase | 2 H(+) + succinate(2-) + NADPH <-> 4-oxobutanoate + H2O + NADP(+) | intracellular | 1.2.1.16, 1.2.1.79 | MGAS1882_0809 | -
Butanoate:CoA ligase (AMP-forming) | diphosphate(3-) + AMP + butanoyl-CoA <-> CoA + ATP + butyrate | intracellular | 6.2.1.2, 6.2.1.30 | MGAS1882_0156 or MGAS1882_1302 | -
pyruvate:ferredoxin 2-oxidoreductase (CoA-acetylating) | H(+) + CO(2) + reduced ferredoxin + acetyl-CoA(4-) <-> CoA + oxidized ferredoxin + pyruvate | intracellular | 1.2.7.-, 1.2.7.1 | MGAS1882_0774 or MGAS1882_0775 or MGAS1882_0776 or MGAS1882_0778 or MGAS1882_1473 or MGAS1882_1649 | -

Genes: MGAS1882_0155, MGAS1882_0458, MGAS1882_1301, MGAS1882_0708, MGAS1882_1304, MGAS1882_0809, MGAS1882_1473, MGAS1882_1649, MGAS1882_0774, MGAS1882_0775, MGAS1882_0776, MGAS1882_0778, MGAS1882_0060, MGAS1882_0156, MGAS1882_1302, MGAS1882_0558

Subsystem: Butanoate metabolism